Nucleotide Salvage Pathway in an organism or community that the file does not name
Subsystem of Skeletal Muscle ['T1(81384)'] (ACabbia/tissueModels-distance), a genome-scale metabolic model of an organism or community that the file does not name. It holds 48 reactions and 80 genes.
The model file names no subsystems; reactions are grouped by the subsystem or pathway that their identifiers have in BiGG, VMH, KEGG or MetaCyc, so a group may be only a fragment of its pathway.

- ATP(4-) => 3',5'-cyclic AMP(1-) + diphosphate(3-) in the cytoplasm. adenylate cyclase (EC 4.6.1.1), encoded by HGNC:21285 or HGNC:232 or HGNC:233 or HGNC:234 or HGNC:235 or HGNC:236 or HGNC:237 or HGNC:238 or HGNC:239 or HGNC:240.
- 3',5'-cyclic AMP(1-) + water => AMP(2-) + proton in the cytoplasm. 3,5-cyclic-nucleotide phosphodiesterase (EC 3.1.4.17, 3.1.4.53), encoded by HGNC:8772 or HGNC:8773 or HGNC:8774 or HGNC:8775 or HGNC:8776 or HGNC:8777 or HGNC:8778 or HGNC:8779 or HGNC:8780 or HGNC:8781 or HGNC:8782 or HGNC:8783 or HGNC:8791 or HGNC:8792 or HGNC:8793 or HGNC:8794.
- AMP(2-) + ATP(4-) <=> 2 ADP(3-) in the cytoplasm. adenylate kinase (EC 2.7.4.3), encoded by HGNC:20091 or HGNC:361 or HGNC:362 or HGNC:365.
- ATP(4-) + CMP(2-) <=> ADP(3-) + CDP(3-) in the cytoplasm. cytidylate kinase (CMP) (EC 2.7.4.14, 2.7.4.25), encoded by HGNC:18170.
- ATP(4-) + dCMP(2-) <=> ADP(3-) + dCDP(3-) in the cytoplasm. cytidylate kinase (dCMP) (EC 2.7.4.13, 2.7.4.14, 2.7.4.25), encoded by HGNC:18170.
- ATP(4-) + dGMP(2-) <=> ADP(3-) + dGDP(2-) in the cytoplasm. deoxyguanylate kinase (dGMP:ATP) (EC 2.7.4.12, 2.7.4.13, 2.7.4.8), encoded by HGNC:4693.
- ATP(4-) + GMP(2-) <=> ADP(3-) + GDP(3-) in the cytoplasm. guanylate kinase (GMP:ATP) (EC 2.7.4.8), encoded by HGNC:4693.
- ATP(4-) + GDP(3-) <=> ADP(3-) + GTP(4-) in the cytoplasm. nucleoside-diphosphate kinase (ATP:GDP) (EC 2.7.4.6), encoded by HGNC:20461 or HGNC:20567 or (HGNC:7849 and HGNC:7850) or HGNC:7851.
- ATP(4-) + UDP(3-) <=> ADP(3-) + UTP(4-) in the cytoplasm. nucleoside-diphosphate kinase (ATP:UDP) (EC 2.7.4.6), encoded by HGNC:20461 or HGNC:20567 or (HGNC:7849 and HGNC:7850) or HGNC:7851.
- ATP(4-) + CDP(3-) <=> ADP(3-) + CTP(4-) in the cytoplasm. nucleoside-diphosphate kinase (ATP:CDP) (EC 2.7.4.6), encoded by HGNC:20461 or HGNC:20567 or (HGNC:7849 and HGNC:7850) or HGNC:7851.
- ATP(4-) + dTDP(3-) <=> ADP(3-) + dTTP(4-) in the cytoplasm. nucleoside-diphosphate kinase (ATP:dTDP) (EC 2.7.4.6), encoded by HGNC:20461 or HGNC:20567 or (HGNC:7849 and HGNC:7850) or HGNC:7851.
- ATP(4-) + dGDP(2-) <=> ADP(3-) + dGTP in the cytoplasm. Nucleoside-diphosphate kinase (ATP:dGDP) (EC 2.7.4.6), encoded by HGNC:20461 or HGNC:20567 or (HGNC:7849 and HGNC:7850) or HGNC:7851.
- ATP(4-) + dUDP(3-) <=> ADP(3-) + dUTP in the cytoplasm. Nucleoside-diphosphate kinase (ATP:dUDP) (EC 2.7.4.6), encoded by HGNC:20461 or HGNC:20567 or (HGNC:7849 and HGNC:7850) or HGNC:7851.
- ATP(4-) + dCDP(3-) <=> ADP(3-) + dCTP in the cytoplasm. nucleoside-diphosphate kinase (ATP:dCDP) (EC 2.7.4.6), encoded by HGNC:20461 or HGNC:20567 or (HGNC:7849 and HGNC:7850) or HGNC:7851.
- ATP(4-) + dADP(3-) <=> ADP(3-) + dATP(4-) in the cytoplasm. Nucleoside-diphosphate kinase (ATP:dADP) (EC 2.7.4.6), encoded by HGNC:20461 or HGNC:20567 or (HGNC:7849 and HGNC:7850) or HGNC:7851.
- ADP(3-) + thioredoxin => dADP(3-) + water + thioredoxin disulfide in the cytoplasm. ribonucleoside-diphosphate reductase (ADP) (EC 1.17.4.1), encoded by (HGNC:10451 and HGNC:10452) or HGNC:17296.
- ATP(4-) + UMP(2-) <=> ADP(3-) + UDP(3-) in the cytoplasm. UMP kinase (EC 2.7.4.14, 2.7.4.22, 2.7.4.4), encoded by HGNC:18170.
- thioredoxin + UDP(3-) => dUDP(3-) + water + thioredoxin disulfide in the cytoplasm. ribonucleoside-diphosphate reductase (UDP) (EC 1.17.4.1), encoded by (HGNC:10451 and HGNC:10452) or HGNC:17296.
- GTP(4-) => 3',5'-cyclic GMP(1-) + diphosphate(3-) in the cytoplasm. guanylate cyclase (EC 4.6.1.1, 4.6.1.2), encoded by (HGNC:4684 and HGNC:4687) or (HGNC:4685 and HGNC:4686) or (HGNC:4685 and HGNC:4687) or HGNC:4688 or HGNC:4689 or HGNC:4691 or HGNC:7943 or HGNC:7944.
- 3',5'-cyclic GMP(1-) + water => GMP(2-) + proton in the cytoplasm. 3,5-cyclic-nucleotide phosphodiesterase (EC 3.1.4.17, 3.1.4.35), encoded by HGNC:8772 or HGNC:8773 or HGNC:8774 or HGNC:8775 or HGNC:8776 or HGNC:8777 or HGNC:8778 or HGNC:8779 or HGNC:8784 or (HGNC:8785 and HGNC:8786 and HGNC:8787 and HGNC:8788 and HGNC:8789) or (HGNC:8785 and HGNC:8786 and HGNC:8790) or HGNC:8787 or HGNC:8795.
- GMP(2-) + water => guanosine + hydrogenphosphate in the cytoplasm. 5-nucleotidase (GMP) (EC 3.1.3.5), encoded by HGNC:17818 or HGNC:17820 or HGNC:8021 or HGNC:8022.
- guanosine + hydrogenphosphate <=> guanine + alpha-D-ribose 1-phosphate(2-) in the cytoplasm. purine-nucleoside phosphorylase (Guanosine) (EC 2.4.2.1, 2.4.2.15), encoded by HGNC:7892.
- guanine + water + proton => ammonium + 9H-xanthine in the cytoplasm. guanine deaminase (EC 3.5.4.3), encoded by HGNC:4212.
- hydrogenphosphate + xanthosine <=> alpha-D-ribose 1-phosphate(2-) + 9H-xanthine in the cytoplasm. purine-nucleoside phosphorylase (Xanthosine) (EC 2.4.2.-, 2.4.2.1), encoded by HGNC:7892.
- adenosine + hydrogenphosphate <=> adenine + alpha-D-ribose 1-phosphate(2-) in the cytoplasm. purine-nucleoside phosphorylase (Adenosine) (EC 2.4.2.1), encoded by HGNC:7892.
- adenine + 5-O-phosphonato-alpha-D-ribofuranosyl diphosphate(5-) => AMP(2-) + diphosphate(3-) in the cytoplasm. adenine phosphoribosyltransferase (EC 2.4.2.7, 2.4.2.8), encoded by HGNC:626.
- AMP(2-) + water => adenosine + hydrogenphosphate in the cytoplasm. 5-nucleotidase (AMP) (EC 3.1.3.5), encoded by HGNC:17144 or HGNC:17818 or HGNC:17820 or HGNC:8022.
- adenosine + ATP(4-) => ADP(3-) + AMP(2-) + proton in the cytoplasm. adenosine kinase (EC 2.7.1.20, 2.7.1.74), encoded by HGNC:257.
- inosine + hydrogenphosphate <=> hypoxanthine + alpha-D-ribose 1-phosphate(2-) in the cytoplasm. purine-nucleoside phosphorylase (Inosine) (EC 2.4.2.1, 2.4.2.15), encoded by HGNC:7892.
- hypoxanthine + 5-O-phosphonato-alpha-D-ribofuranosyl diphosphate(5-) => IMP(2-) + diphosphate(3-) in the cytoplasm. hypoxanthine phosphoribosyltransferase (Hypoxanthine) (EC 2.4.2.8), encoded by HGNC:5157.
- water + IMP(2-) => inosine + hydrogenphosphate in the cytoplasm. 5-nucleotidase (IMP) (EC 3.1.3.5, 3.1.3.99), encoded by HGNC:17818 or HGNC:17820 or HGNC:8021 or HGNC:8022.
- ATP(4-) + inosine => ADP(3-) + proton + IMP(2-) in the cytoplasm. insosine kinase (EC 2.7.1.73), no gene assigned.
- hydrogenphosphate + uridine <=> alpha-D-ribose 1-phosphate(2-) + uracil in the cytoplasm. pyrimidine-nucleoside phosphorylase (uracil) (EC 2.4.2.2, 2.4.2.3), encoded by HGNC:12576 or HGNC:23061.
- guanine + 5-O-phosphonato-alpha-D-ribofuranosyl diphosphate(5-) => GMP(2-) + diphosphate(3-) in the cytoplasm. guanine phosphoribosyltransferase (EC 2.4.2.22, 2.4.2.7, 2.4.2.8), encoded by HGNC:5157.
- GDP(3-) + thioredoxin => dGDP(2-) + water + thioredoxin disulfide in the cytoplasm. ribonucleoside-diphosphate reductase (GDP) (EC 1.17.4.1), encoded by (HGNC:10451 and HGNC:10452) or HGNC:17296.
- CDP(3-) + thioredoxin => dCDP(3-) + water + thioredoxin disulfide in the cytoplasm. ribonucleoside-diphosphate reductase (CDP) (EC 1.17.4.1), encoded by (HGNC:10451 and HGNC:10452) or HGNC:17296.
- ADP-D-ribose(2-) + water => AMP(2-) + 2 proton + alpha-D-ribofuranose 5-phosphate in the cytoplasm. ADPribose diphosphatase (EC 3.6.1.13), encoded by HGNC:8052.
- ATP(4-) + proton + nicotinate D-ribonucleotide(2-) => deamido-NAD(+) + diphosphate(3-) in the cytoplasm. nicotinate-nucleotide adenylyltransferase (EC 2.7.7.1, 2.7.7.18), encoded by HGNC:16789 or HGNC:17877 or HGNC:20989.
- water + 5'-xanthylate(2-) => hydrogenphosphate + xanthosine in the cytoplasm. 5-nucleotidase (XMP) (EC 3.1.3.5), encoded by HGNC:17144 or HGNC:17818 or HGNC:17820 or HGNC:8021 or HGNC:8022.
- dCMP(2-) + water => 2'-deoxycytidine + hydrogenphosphate in the cytoplasm. 5-nucleotidase (dCMP) (EC 3.1.3.5, 3.1.3.89), encoded by HGNC:17144 or HGNC:17818 or HGNC:17820 or HGNC:4678 or HGNC:8021.
- dAMP(2-) + water => 2'-deoxyadenosine + hydrogenphosphate in the cytoplasm. 5-nucleotidase (dAMP) (EC 3.1.3.5, 3.1.3.89), encoded by HGNC:17144 or HGNC:17818 or HGNC:17820 or HGNC:8021 or HGNC:8022.
- dGMP(2-) + water => 2'-deoxyguanosine + hydrogenphosphate in the cytoplasm. 5-nucleotidase (dGMP) (EC 3.1.3.5, 3.1.3.89), encoded by HGNC:17144 or HGNC:17818 or HGNC:17820 or HGNC:8021 or HGNC:8022.
- dUMP(2-) + (6R)-5,10-methylenetetrahydrofolate(2-) => dihydrofolate(2-) + dTMP(2-) in the cytoplasm. thymidylate synthase (EC 2.1.1.45), encoded by HGNC:12441.
- dTMP(2-) + water => hydrogenphosphate + thymidine in the cytoplasm. 5-nucleotidase (dTMP) (EC 3.1.3.35, 3.1.3.5, 3.1.3.89), encoded by HGNC:17144 or HGNC:17818 or HGNC:17820 or HGNC:8021 or HGNC:8022.
- ATP(4-) + thymidine => ADP(3-) + dTMP(2-) + proton in the cytoplasm. thymidine kinase (ATP:thymidine) (EC 2.7.1.145, 2.7.1.21), encoded by HGNC:11830 or HGNC:11831.
- ATP(4-) + uridine => ADP(3-) + proton + UMP(2-) in the cytoplasm. uridine kinase (ATP:Uridine) (EC 2.7.1.213, 2.7.1.48), encoded by HGNC:12562 or HGNC:14859 or HGNC:15938.
- ATP(4-) + cytidine => ADP(3-) + CMP(2-) + proton in the cytoplasm. ATPcytidine 5-phosphotransferase (EC 2.7.1.213, 2.7.1.48), encoded by HGNC:12562 or HGNC:14859.
- CMP(2-) + water => cytidine + hydrogenphosphate in the cytoplasm. 5-nucleotidase (CMP) (EC 3.1.3.5, 3.1.3.91), encoded by HGNC:17144 or HGNC:17818 or HGNC:17820 or HGNC:8021 or HGNC:8022.